One subsystem of metaCycRxns (SysBioChalmers/RAVEN), a genome-scale metabolic model of an organism or community that the file does not name: 3 reactions.

1. RXN-14729, EC 2.7.1.203
   Glucosaminate + Hpr-pi-phospho-L-histidines → 2-amino-2-deoxy-D-gluconate 6-phosphate + -His-
   Evidence: PMID 23836865

2. 6-phospho-D-glucosaminate ammonia-lyase (2-dehydro-3-deoxy-6-phospho-D-gluconate-forming), EC 4.3.1.29
   2-amino-2-deoxy-D-gluconate 6-phosphate → 2-Keto-3-deoxy-6-phosphogluconate + NH3
   Evidence: PMID 23836865

3. 2-dehydro-3-deoxy-D-gluconate-6-phosphate, EC 4.1.2.55, 4.1.2.14
   2-Keto-3-deoxy-6-phosphogluconate → Glyceraldehyde3-phosphate + Pyruvate

Subsystem: D-glucosaminate degradation